Inositol phosphate metabolism in Prevotella sp. CAG:1320 (metagenomic species pangenome msp_1045)
Subsystem of Gut microbiome atlas model msp_1045, a genome-scale metabolic model of Prevotella sp. CAG:1320 (metagenomic species pangenome msp_1045). It holds 4 reactions.
The model file names no subsystems; reactions are grouped by the subsystem or pathway that their identifiers have in BiGG, VMH, KEGG or MetaCyc, so a group may be only a fragment of its pathway.

1. myo-Inositol 1-phosphate phosphahydrolase (rxn00881), EC 3.1.3.25
   H2O + Inositol 1-phosphate -> Phosphate + H+ + L-Inositol  (cytosol)

2. myo-Inositol 4-phosphate phosphahydrolase (rxn00882), EC 3.1.3.25
   H2O + Inositol 4-phosphate -> Phosphate + H+ + L-Inositol  (cytosol)

3. myo-Inositol-hexakisphosphate 3-phosphohydrolase (rxn02417), EC 3.1.3.8, 3.1.3.62
   H2O + Phytate -> Phosphate + H+ + Inositol 1,2,4,5,6-pentakisphosphate  (cytosol)

4. ATP:1-Phosphatidyl-1D-myo-inositol 4-phosphotransferase (rxn06365), EC 2.7.1.67
   ATP + 1-Phosphatidyl-myo-inositol -> ADP + Phosphatidylinositol 4-phosphate  (cytosol)